Dioxin degradation - Bacillus licheniformis DSM 13 = ATCC 14580
KEGG pathway bld00621
Organism: Bacillus licheniformis DSM 13 = ATCC 14580 (Prokaryotes > Bacteria > Bacilli > Bacillus)
The steps and any description are KEGG's general ones. This genome's genes are matched to them by orthology.
Class: Metabolism > Xenobiotics biodegradation and metabolism

## Reactions
  2-Hydroxymuconate <=> gamma-Oxalocrotonate (R03966, EC 5.3.2.6). Catalysed by 4-oxalocrotonate tautomerase: ywhB (BLi03980), BLi03992.
  gamma-Oxalocrotonate => 2-Hydroxy-2,4-pentadienoate. gamma-Oxalocrotonate <=> 2-Hydroxy-2,4-pentadienoate + CO2 (R02602, EC 4.1.1.77). Catalysed by 2-oxo-3-hexenedioate decarboxylase: xylI (BLi03993).
